Pathway: Fatty acid metabolism - Microbacterium betulae
KEGG pathway mbet01212
Organism: Microbacterium betulae (Prokaryotes > Bacteria > Actinomycetota > Microbacterium)
Projected from a reference pathway through KEGG orthologs, so not all of it need apply to this organism.
Class: Pathway map

[beta-Oxidation (module M00087, partly present)]
1) Palmitoyl-CoA => trans-Hexadec-2-enoyl-CoA. Palmitoyl-CoA + FAD <=> trans-Hexadec-2-enoyl-CoA + FADH2 (R01279, EC 1.3.3.6). Catalysed by acyl-CoA oxidase: N8K70_14935.
2) trans-Hexadec-2-enoyl-CoA <=> (S)-3-Hydroxyhexadecanoyl-CoA. Reaction R04738. No gene is listed for this step.
3) (S)-3-Hydroxyhexadecanoyl-CoA <=> 3-Oxopalmitoyl-CoA. Reaction R04737. No gene is listed for this step.
4) 3-Oxopalmitoyl-CoA <=> Tetradecanoyl-CoA + Acetyl-CoA. Tetradecanoyl-CoA + Acetyl-CoA <=> CoA + 3-Oxopalmitoyl-CoA (R03991, EC 2.3.1.16). Catalysed by acetyl-CoA acyltransferase: N8K70_07635.
5) Tetradecanoyl-CoA => trans-Tetradec-2-enoyl-CoA. Tetradecanoyl-CoA + FAD <=> trans-Tetradec-2-enoyl-CoA + FADH2 (R03990, EC 1.3.3.6). Catalysed by acyl-CoA oxidase: N8K70_14935.
6) trans-Tetradec-2-enoyl-CoA <=> (S)-3-Hydroxytetradecanoyl-CoA. Reaction R04740. No gene is listed for this step.
7) (S)-3-Hydroxytetradecanoyl-CoA <=> 3-Oxotetradecanoyl-CoA. Reaction R04739. No gene is listed for this step.
8) 3-Oxotetradecanoyl-CoA <=> Lauroyl-CoA + Acetyl-CoA. Lauroyl-CoA + Acetyl-CoA <=> CoA + 3-Oxotetradecanoyl-CoA (R03858, EC 2.3.1.16). Catalysed by acetyl-CoA acyltransferase: N8K70_07635.
9) Lauroyl-CoA => 2-trans-Dodecenoyl-CoA. Lauroyl-CoA + FAD <=> 2-trans-Dodecenoyl-CoA + FADH2 (R03857, EC 1.3.3.6). Catalysed by acyl-CoA oxidase: N8K70_14935.
10) 2-trans-Dodecenoyl-CoA <=> (S)-3-Hydroxydodecanoyl-CoA. Reaction R04170. No gene is listed for this step.
11) (S)-3-Hydroxydodecanoyl-CoA <=> 3-Oxododecanoyl-CoA. Reaction R04741. No gene is listed for this step.
12) 3-Oxododecanoyl-CoA <=> Decanoyl-CoA + Acetyl-CoA. Decanoyl-CoA + Acetyl-CoA <=> CoA + 3-Oxododecanoyl-CoA (R04742, EC 2.3.1.16). Catalysed by acetyl-CoA acyltransferase: N8K70_07635.
13) Decanoyl-CoA => trans-Dec-2-enoyl-CoA. Decanoyl-CoA + FAD <=> trans-Dec-2-enoyl-CoA + FADH2 (R04754, EC 1.3.3.6). Catalysed by acyl-CoA oxidase: N8K70_14935.
14) trans-Dec-2-enoyl-CoA <=> (S)-Hydroxydecanoyl-CoA. Reaction R04744. No gene is listed for this step.
15) (S)-Hydroxydecanoyl-CoA <=> 3-Oxodecanoyl-CoA. Reaction R04743. No gene is listed for this step.
16) 3-Oxodecanoyl-CoA <=> Octanoyl-CoA + Acetyl-CoA. Octanoyl-CoA + Acetyl-CoA <=> CoA + 3-Oxodecanoyl-CoA (R03778, EC 2.3.1.16). Catalysed by acetyl-CoA acyltransferase: N8K70_07635.
17) Octanoyl-CoA => trans-Oct-2-enoyl-CoA. Octanoyl-CoA + FAD <=> trans-Oct-2-enoyl-CoA + FADH2 (R03777, EC 1.3.3.6). Catalysed by acyl-CoA oxidase: N8K70_14935.
18) trans-Oct-2-enoyl-CoA <=> (S)-3-Hydroxyoctanoyl-CoA. Reaction R04746. No gene is listed for this step.
19) (S)-3-Hydroxyoctanoyl-CoA <=> 3-Oxooctanoyl-CoA. Reaction R04745. No gene is listed for this step.
20) 3-Oxooctanoyl-CoA <=> Hexanoyl-CoA + Acetyl-CoA. Hexanoyl-CoA + Acetyl-CoA <=> CoA + 3-Oxooctanoyl-CoA (R04747, EC 2.3.1.16). Catalysed by acetyl-CoA acyltransferase: N8K70_07635.
21) Hexanoyl-CoA => trans-Hex-2-enoyl-CoA. Hexanoyl-CoA + FAD <=> trans-Hex-2-enoyl-CoA + FADH2 (R04751, EC 1.3.3.6). Catalysed by acyl-CoA oxidase: N8K70_14935.
22) trans-Hex-2-enoyl-CoA <=> (S)-Hydroxyhexanoyl-CoA. Reaction R04749. No gene is listed for this step.
23) (S)-Hydroxyhexanoyl-CoA <=> 3-Oxohexanoyl-CoA. Reaction R04748. No gene is listed for this step.
24) 3-Oxohexanoyl-CoA <=> Butanoyl-CoA + Acetyl-CoA. Acetyl-CoA + Butanoyl-CoA <=> CoA + 3-Oxohexanoyl-CoA (R01177, EC 2.3.1.16, 2.3.1.9). Catalysed by acetyl-CoA C-acetyltransferase: N8K70_13875, N8K70_15870; acetyl-CoA acyltransferase: N8K70_07635.
25) Butanoyl-CoA <=> Crotonoyl-CoA. Butanoyl-CoA + FAD <=> FADH2 + Crotonoyl-CoA (R01175, EC 1.3.3.6). Catalysed by acyl-CoA oxidase: N8K70_14935.
26) Crotonoyl-CoA <=> (S)-3-Hydroxybutanoyl-CoA. Reaction R03026. No gene is listed for this step.
27) (S)-3-Hydroxybutanoyl-CoA <=> Acetoacetyl-CoA. Reaction R01975. No gene is listed for this step.
28) Acetoacetyl-CoA <=> Acetyl-CoA. 2 Acetyl-CoA <=> CoA + Acetoacetyl-CoA (R00238, EC 2.3.1.16, 2.3.1.9). Catalysed by acetyl-CoA C-acetyltransferase: N8K70_13875, N8K70_15870; acetyl-CoA acyltransferase: N8K70_07635.

[Fatty acid biosynthesis, initiation (module M00082, partly present)]
1) Acetyl-CoA => Malonyl-CoA. ATP + Acetyl-CoA + HCO3- <=> ADP + Orthophosphate + Malonyl-CoA (R00742, EC 6.4.1.2). Catalysed by acetyl-CoA carboxylase, biotin carboxylase subunit: N8K70_16270; acetyl-CoA carboxylase biotin carboxyl carrier protein: N8K70_16275; acetyl-CoA/propionyl-CoA/long-chain acyl-CoA carboxylase, biotin carboxylase, biotin carboxyl carrier protein: N8K70_05610.
2) Malonyl-CoA => Malonyl-[acyl-carrier protein]. Malonyl-CoA + Acyl-carrier protein <=> CoA + Malonyl-[acyl-carrier protein] (R01626, EC 2.3.1.39). Catalysed by [acyl-carrier-protein] S-malonyltransferase: N8K70_08600.
3) From the substrate of step 1: Acetyl-CoA => Acetyl-[acyl-carrier protein]. Reaction R01624. No gene is listed for this step.
4) Acetyl-[acyl-carrier protein] + Malonyl-[acyl-carrier protein] => Acetoacetyl-[acp]. Acetyl-[acyl-carrier protein] + Malonyl-[acyl-carrier protein] <=> Acetoacetyl-[acp] + CO2 + Acyl-carrier protein (R04355, EC 2.3.1.179). Catalysed by 3-oxoacyl-[acyl-carrier-protein] synthase II: N8K70_08585.
* Alternative to steps 3-4: Acetyl-CoA + Malonyl-[acyl-carrier protein] => Acetoacetyl-[acp]. Acetyl-CoA + Malonyl-[acyl-carrier protein] <=> Acetoacetyl-[acp] + CoA + CO2 (R10707, EC 2.3.1.180). Catalysed by 3-oxoacyl-[acyl-carrier-protein] synthase III: N8K70_08595.

[Further reactions]
* Acetoacetyl-[acp] => (3R)-3-Hydroxybutanoyl-[acyl-carrier protein]. (3R)-3-Hydroxybutanoyl-[acyl-carrier protein] + NADP+ <=> Acetoacetyl-[acp] + NADPH + H+ (R04533, EC 1.1.1.100). Catalysed by 3-oxoacyl-[acyl-carrier protein] reductase: N8K70_02510, N8K70_09660, fabG (N8K70_10000), N8K70_15865, N8K70_16175.
* Butyryl-[acp] + Malonyl-[acyl-carrier protein] => 3-Oxohexanoyl-[acp]. Butyryl-[acp] + Malonyl-[acyl-carrier protein] <=> 3-Oxohexanoyl-[acp] + CO2 + Acyl-carrier protein (R04952, EC 2.3.1.179). Catalysed by 3-oxoacyl-[acyl-carrier-protein] synthase II: N8K70_08585.
* 3-Oxohexanoyl-[acp] => (3R)-3-Hydroxyhexanoyl-[acyl-carrier protein]. (3R)-3-Hydroxyhexanoyl-[acyl-carrier protein] + NADP+ <=> 3-Oxohexanoyl-[acp] + NADPH + H+ (R04953, EC 1.1.1.100). Catalysed by 3-oxoacyl-[acyl-carrier protein] reductase: N8K70_02510, N8K70_09660, fabG, N8K70_15865, N8K70_16175.
* Hexanoyl-[acp] + Malonyl-[acyl-carrier protein] => 3-Oxooctanoyl-[acp]. Hexanoyl-[acp] + Malonyl-[acyl-carrier protein] <=> 3-Oxooctanoyl-[acp] + CO2 + Acyl-carrier protein (R04957, EC 2.3.1.179). Catalysed by 3-oxoacyl-[acyl-carrier-protein] synthase II: N8K70_08585.
* 3-Oxooctanoyl-[acp] => (3R)-3-Hydroxyoctanoyl-[acyl-carrier protein]. (3R)-3-Hydroxyoctanoyl-[acyl-carrier protein] + NADP+ <=> 3-Oxooctanoyl-[acp] + NADPH + H+ (R04536, EC 1.1.1.100). Catalysed by 3-oxoacyl-[acyl-carrier protein] reductase: N8K70_02510, N8K70_09660, fabG, N8K70_15865, N8K70_16175.
* Octanoyl-[acp] + Malonyl-[acyl-carrier protein] => 3-Oxodecanoyl-[acp]. Octanoyl-[acp] + Malonyl-[acyl-carrier protein] <=> 3-Oxodecanoyl-[acp] + CO2 + Acyl-carrier protein (R04960, EC 2.3.1.179). Catalysed by 3-oxoacyl-[acyl-carrier-protein] synthase II: N8K70_08585.
* 3-Oxodecanoyl-[acp] => (3R)-3-Hydroxydecanoyl-[acyl-carrier protein]. (3R)-3-Hydroxydecanoyl-[acyl-carrier protein] + NADP+ <=> 3-Oxodecanoyl-[acp] + NADPH (R04534, EC 1.1.1.100). Catalysed by 3-oxoacyl-[acyl-carrier protein] reductase: N8K70_02510, N8K70_09660, fabG, N8K70_15865, N8K70_16175.
* Decanoyl-[acp] + Malonyl-[acyl-carrier protein] => 3-Oxododecanoyl-[acp]. Decanoyl-[acp] + Malonyl-[acyl-carrier protein] <=> 3-Oxododecanoyl-[acp] + CO2 + Acyl-carrier protein (R04963, EC 2.3.1.179). Catalysed by 3-oxoacyl-[acyl-carrier-protein] synthase II: N8K70_08585.
* 3-Oxododecanoyl-[acp] => (3R)-3-Hydroxydodecanoyl-[acyl-carrier protein]. (3R)-3-Hydroxydodecanoyl-[acyl-carrier protein] + NADP+ <=> 3-Oxododecanoyl-[acp] + NADPH + H+ (R04964, EC 1.1.1.100). Catalysed by 3-oxoacyl-[acyl-carrier protein] reductase: N8K70_02510, N8K70_09660, fabG, N8K70_15865, N8K70_16175.
* Dodecanoyl-[acyl-carrier protein] + Malonyl-[acyl-carrier protein] => 3-Oxotetradecanoyl-[acp]. Dodecanoyl-[acyl-carrier protein] + Malonyl-[acyl-carrier protein] <=> 3-Oxotetradecanoyl-[acp] + CO2 + Acyl-carrier protein (R04726, EC 2.3.1.179). Catalysed by 3-oxoacyl-[acyl-carrier-protein] synthase II: N8K70_08585.
* 3-Oxotetradecanoyl-[acp] => (3R)-3-Hydroxytetradecanoyl-[acyl-carrier protein]. (3R)-3-Hydroxytetradecanoyl-[acyl-carrier protein] + NADP+ <=> 3-Oxotetradecanoyl-[acp] + NADPH + H+ (R04566, EC 1.1.1.100). Catalysed by 3-oxoacyl-[acyl-carrier protein] reductase: N8K70_02510, N8K70_09660, fabG, N8K70_15865, N8K70_16175.
* Tetradecanoyl-[acp] + Malonyl-[acyl-carrier protein] => 3-Oxohexadecanoyl-[acp]. Tetradecanoyl-[acp] + Malonyl-[acyl-carrier protein] <=> 3-Oxohexadecanoyl-[acp] + CO2 + Acyl-carrier protein (R04968, EC 2.3.1.179). Catalysed by 3-oxoacyl-[acyl-carrier-protein] synthase II: N8K70_08585.
* 3-Oxohexadecanoyl-[acp] => (3R)-3-Hydroxypalmitoyl-[acyl-carrier protein]. (3R)-3-Hydroxypalmitoyl-[acyl-carrier protein] + NADP+ <=> 3-Oxohexadecanoyl-[acp] + NADPH + H+ (R04543, EC 1.1.1.100). Catalysed by 3-oxoacyl-[acyl-carrier protein] reductase: N8K70_02510, N8K70_09660, fabG, N8K70_15865, N8K70_16175.
* (6Z,9Z,12Z,15Z,18Z,21Z)-Tetracosahexaenoyl-CoA => (2E,6Z,9Z,12Z,15Z,18Z,21Z)-Tetracosaheptaenoyl-CoA. (6Z,9Z,12Z,15Z,18Z,21Z)-Tetracosahexaenoyl-CoA + Oxygen <=> (2E,6Z,9Z,12Z,15Z,18Z,21Z)-Tetracosaheptaenoyl-CoA + Hydrogen peroxide (R07934, EC 1.3.3.6). Catalysed by acyl-CoA oxidase: N8K70_14935.
* (6Z,9Z,12Z,15Z,18Z)-Tetracosapentaenoyl-CoA => (2E,6Z,9Z,12Z,15Z,18Z)-Tetracosahexaenoyl-CoA. (6Z,9Z,12Z,15Z,18Z)-Tetracosapentaenoyl-CoA + Oxygen <=> (2E,6Z,9Z,12Z,15Z,18Z)-Tetracosahexaenoyl-CoA + Hydrogen peroxide (R07950, EC 1.3.3.6). Catalysed by acyl-CoA oxidase: N8K70_14935.
* Hexadecanoic acid => Palmitoyl-CoA. ATP + Hexadecanoic acid + CoA <=> AMP + Palmitoyl-CoA + Diphosphate (R01280, EC 6.2.1.3). Catalysed by long-chain-fatty-acid---CoA ligase: N8K70_09090, N8K70_10715, N8K70_16590.
* Hexadecanoyl-[acp] => 3-Oxostearoyl-[acp]. Hexadecanoyl-[acp] + Malonyl-[acyl-carrier protein] <=> 3-Oxostearoyl-[acp] + Acyl-carrier protein + CO2 (R07762, EC 2.3.1.179). Catalysed by 3-oxoacyl-[acyl-carrier-protein] synthase II: N8K70_08585.
* 3-Oxostearoyl-[acp] => (3R)-3-Hydroxyoctadecanoyl-[acyl-carrier protein]. 3-Oxostearoyl-[acp] + NADPH + H+ <=> (3R)-3-Hydroxyoctadecanoyl-[acyl-carrier protein] + NADP+ (R07763, EC 1.1.1.100). Catalysed by 3-oxoacyl-[acyl-carrier protein] reductase: N8K70_02510, N8K70_09660, fabG, N8K70_15865, N8K70_16175.

[Modules complete in this genome]
* beta-Oxidation, acyl-CoA synthesis (M00086)
